Vitamin A metabolism in Streptococcus mutans TCI 75
Subsystem of AGORA2 Streptococcus mutans TCI 75, a genome-scale metabolic model of Streptococcus mutans TCI 75, version 2.01. It holds 4 reactions and 5 genes.

1. Retinol Dehydrogenase (All-Trans) (RDH1), EC 1.1.1.1, 1.1.1.105
   NAD+ + All-trans-Retinol <-> H+ + NADH + All-trans-Retinal  (cytosol)
   Genes: K5A_RS0100605 or K5A_RS0108315
   Rhea 21287; KEGG R02124; MetaNetX MNXR103439

2. Retinol Isomerase (11-Cis) (RETI1), EC 5.2.1.7
   All-trans-Retinol <-> 11-cis-retinol  (cytosol)
   Genes: tpiA
   MetaNetX MNXR104002

3. Long-Chain-Alcohol O-Fatty-Acyltransferase (HMR_6671), EC 2.3.1.75, 2.3.1.76, 2.3.1.135
   Palmitoyl-CoA (n-C16:0CoA) + 11-cis-retinol <-> 11-Cis-Retinyl-Palmitate + CoA  (cytosol)
   Genes: WP_002265025.1 or K5A_RS0104700
   KEGG R08381

4. Acyl-CoA:retinol O-acyltransferase (RTNLAT)
   Acyl coenzyme A + All-trans-Retinol <-> Retinyl Ester + CoA + H+  (cytosol)
   Genes: WP_002265025.1 or K5A_RS0104700